One subsystem of AGORA2 Klebsiella pneumoniae subsp pneumoniae KPNIH22, a genome-scale metabolic model of Klebsiella pneumoniae subsp pneumoniae KPNIH22, version 2.01: 4 reactions and 9 genes.
Reactions are grouped by the subsystem they have in other AGORA2 strains.

1. Diphosphomevalonate Decarboxylase, Cytosol
   (R)-5-Diphosphomevalonate + ATP -> ADP + CO2 + Isopentenyl diphosphate + phosphate  (cytoplasm)
   Genes: WP_002884329.1
   MetaNetX MNXR68753

2. Isopentenyl-Diphosphate D-Isomerase, EC 5.3.3.2
   Isopentenyl diphosphate <-> Dimethylallyl diphosphate  (cytoplasm)
   Genes: WP_002916298.1 or KPNIH22_RS19560
   Rhea 23287; KEGG R01123; MetaNetX MNXR100796

3. (2E,6E)-farnesyl-diphosphate diphosphate-lyase(alpha-farnesene-forming)
   Farnesyl diphosphate <-> alpha-Farnesene + Diphosphate  (cytoplasm)
   Genes: WP_002913342.1 or KPNIH22_RS27755

4. Mevalonate Kinase (ATP) Cytosol
   ATP + (R)-mevalonate -> (R)-5-phosphonatomevalonate(3-) + ADP + H+  (cytoplasm)
   Genes: WP_004151053.1 or WP_002890286.1 or KPNIH22_RS05320 or WP_004151801.1
   MetaNetX MNXR3507

Subsystem: Squalene and cholesterol synthesis